# Phenylalanine, tyrosine and tryptophan biosynthesis - Moraxella catarrhalis 25240
KEGG pathway mcs00400
Organism: Moraxella catarrhalis 25240 (Prokaryotes > Bacteria > other Gammaproteobacteria > Moraxella)
The steps and any description are KEGG's general ones. This genome's genes are matched to them by orthology.
Class: Metabolism > Amino acid metabolism

## Shikimate pathway, phosphoenolpyruvate + erythrose-4P => chorismate (module M00022, complete in this genome)
(1) Phosphoenolpyruvate + D-Erythrose 4-phosphate => 2-Dehydro-3-deoxy-D-arabino-heptonate 7-phosphate. Phosphoenolpyruvate + D-Erythrose 4-phosphate + H2O <=> 2-Dehydro-3-deoxy-D-arabino-heptonate 7-phosphate + Orthophosphate (R01826, EC 2.5.1.54). Catalysed by 3-deoxy-7-phosphoheptulonate synthase: DR90_748.
(2) 2-Dehydro-3-deoxy-D-arabino-heptonate 7-phosphate => 3-Dehydroquinate. 2-Dehydro-3-deoxy-D-arabino-heptonate 7-phosphate <=> 3-Dehydroquinate + Orthophosphate (R03083, EC 4.2.3.4). Catalysed by 3-dehydroquinate synthase: aroB (DR90_493).
(3) 3-Dehydroquinate <=> 3-Dehydroshikimate. 3-Dehydroquinate <=> 3-Dehydroshikimate + H2O (R03084, EC 4.2.1.10). Catalysed by 3-dehydroquinate dehydratase II: aroQ (DR90_805).
(4) 3-Dehydroshikimate <=> Shikimate. Shikimate + NADP+ <=> 3-Dehydroshikimate + NADPH + H+ (R02413, EC 1.1.1.25). Catalysed by shikimate dehydrogenase: aroE (DR90_1672).
(5) Shikimate => Shikimate 3-phosphate. ATP + Shikimate <=> ADP + Shikimate 3-phosphate (R02412, EC 2.7.1.71). Catalysed by shikimate kinase: DR90_492.
(6) Shikimate 3-phosphate <=> 5-O-(1-Carboxyvinyl)-3-phosphoshikimate. Phosphoenolpyruvate + Shikimate 3-phosphate <=> Orthophosphate + 5-O-(1-Carboxyvinyl)-3-phosphoshikimate (R03460, EC 2.5.1.19). Catalysed by cyclohexadieny/prephenate dehydrogenase / 3-phosphoshikimate 1-carboxyvinyltransferase: aroA (DR90_991).
(7) 5-O-(1-Carboxyvinyl)-3-phosphoshikimate => Chorismate. 5-O-(1-Carboxyvinyl)-3-phosphoshikimate <=> Chorismate + Orthophosphate (R01714, EC 4.2.3.5). Catalysed by chorismate synthase: aroC (DR90_754).

## Tryptophan biosynthesis, chorismate => tryptophan (module M00023, complete in this genome)
(1) Chorismate => Anthranilate. Chorismate + Ammonia <=> Anthranilate + Pyruvate + H2O (R00985, EC 4.1.3.27). Catalysed by anthranilate synthase component I: DR90_1663; anthranilate synthase component II: trpG (DR90_1024). Alternatively: Chorismate + L-Glutamine <=> Anthranilate + Pyruvate + L-Glutamate (R00986, EC 4.1.3.27). Catalysed by anthranilate synthase component I: DR90_1663; anthranilate synthase component II: trpG.
(2) Anthranilate <=> N-(5-Phospho-D-ribosyl)anthranilate. N-(5-Phospho-D-ribosyl)anthranilate + Diphosphate <=> Anthranilate + 5-Phospho-alpha-D-ribose 1-diphosphate (R01073, EC 2.4.2.18). Catalysed by anthranilate phosphoribosyltransferase: trpD (DR90_1025).
(3) N-(5-Phospho-D-ribosyl)anthranilate <=> 1-(2-Carboxyphenylamino)-1-deoxy-D-ribulose 5-phosphate (R03509, EC 5.3.1.24). Catalysed by phosphoribosylanthranilate isomerase: DR90_503.
(4) 1-(2-Carboxyphenylamino)-1-deoxy-D-ribulose 5-phosphate <=> Indoleglycerol phosphate. 1-(2-Carboxyphenylamino)-1-deoxy-D-ribulose 5-phosphate <=> Indoleglycerol phosphate + CO2 + H2O (R03508, EC 4.1.1.48). Catalysed by indole-3-glycerol phosphate synthase: DR90_1026.
(5) Indoleglycerol phosphate <=> L-Tryptophan. L-Serine + Indoleglycerol phosphate <=> L-Tryptophan + D-Glyceraldehyde 3-phosphate + H2O (R02722, EC 4.2.1.20). Catalysed by tryptophan synthase alpha chain: trpA (DR90_505); tryptophan synthase beta chain: trpB (DR90_504).

## Phenylalanine biosynthesis, chorismate => phenylpyruvate => phenylalanine (module M00024, complete in this genome)
(1) Chorismate <=> Prephenate (R01715, EC 5.4.99.5). Catalysed by chorismate mutase / prephenate dehydratase: pheA (DR90_992).
(2) Prephenate => Phenylpyruvate. Prephenate <=> Phenylpyruvate + H2O + CO2 (R01373, EC 4.2.1.51). Catalysed by chorismate mutase / prephenate dehydratase: pheA.
(3) Phenylpyruvate <=> L-Phenylalanine. L-Phenylalanine + 2-Oxoglutarate <=> Phenylpyruvate + L-Glutamate (R00694, EC 2.6.1.57, 2.6.1.9). Catalysed by histidinol-phosphate aminotransferase: hisC (DR90_214); aromatic-amino-acid transaminase: tyrB (DR90_153).

## Tyrosine biosynthesis, chorismate => arogenate => tyrosine (module M00040, complete in this genome)
(1) Chorismate <=> Prephenate. Reaction R01715 (pheA), as in step 1 of module M00024.
(2) Prephenate => L-Arogenate. Oxaloacetate + L-Arogenate <=> L-Aspartate + Prephenate (R01731, EC 2.6.1.57). Catalysed by aromatic-amino-acid transaminase: tyrB.
(3) L-Arogenate => L-Tyrosine. L-Arogenate + NAD+ <=> L-Tyrosine + CO2 + NADH + H+ (R00732, EC 1.3.1.43). Catalysed by cyclohexadieny/prephenate dehydrogenase / 3-phosphoshikimate 1-carboxyvinyltransferase: aroA.

## Tyrosine biosynthesis, chorismate => HPP => tyrosine (module M00025, partly present)
(1) Chorismate <=> Prephenate. Reaction R01715 (pheA), as in step 1 of module M00024.
(2) Prephenate <=> 3-(4-Hydroxyphenyl)pyruvate. Prephenate + NAD+ <=> 3-(4-Hydroxyphenyl)pyruvate + CO2 + NADH + H+ (R01728, EC 1.3.1.12). Catalysed by cyclohexadieny/prephenate dehydrogenase / 3-phosphoshikimate 1-carboxyvinyltransferase: aroA.
(3) 3-(4-Hydroxyphenyl)pyruvate <=> L-Tyrosine. L-Tyrosine + 2-Oxoglutarate <=> 3-(4-Hydroxyphenyl)pyruvate + L-Glutamate (R00734, EC 2.6.1.57, 2.6.1.9). Catalysed by histidinol-phosphate aminotransferase: hisC; aromatic-amino-acid transaminase: tyrB.

## Further reactions
  L-Arogenate => L-Phenylalanine. L-Arogenate <=> L-Phenylalanine + H2O + CO2 (R00691, EC 4.2.1.51). Catalysed by chorismate mutase / prephenate dehydratase: pheA.
  Indoleglycerol phosphate <=> Indole. Indoleglycerol phosphate <=> Indole + D-Glyceraldehyde 3-phosphate (R02340, EC 4.2.1.20). Catalysed by tryptophan synthase alpha chain: trpA; tryptophan synthase beta chain: trpB.
  Indole => L-Tryptophan. L-Serine + Indole <=> L-Tryptophan + H2O (R00674, EC 4.2.1.20). Catalysed by tryptophan synthase alpha chain: trpA; tryptophan synthase beta chain: trpB.

## Modules complete in this genome
  Shikimate pathway, phosphoenolpyruvate + erythrose-4P => chorismate (M00022)
  Tryptophan biosynthesis, chorismate => tryptophan (M00023)
  Phenylalanine biosynthesis, chorismate => phenylpyruvate => phenylalanine (M00024)
  Tyrosine biosynthesis, chorismate => arogenate => tyrosine (M00040)
